One subsystem of KBase model GCF_000019165.1, a genome-scale metabolic model of Heliomicrobium modesticaldum Ice1: 19 reactions and 15 genes.
The model file names no subsystems; reactions are grouped by the subsystem or pathway that their identifiers have in BiGG, VMH, KEGG or MetaCyc, so a group may be only a fragment of its pathway.

1. N2-Acetyl-L-ornithine:2-oxoglutarate aminotransferase, EC 2.6.1.11
   2-Oxoglutarate + N-Acetylornithine <=> L-Glutamate + 2-Acetamido-5-oxopentanoate  (cytosol)
   Genes: HM1_RS06545

2. ATP:L-glutamate 5-phosphotransferase, EC 2.7.2.11
   ATP + L-Glutamate <=> ADP + L-Glutamyl 5-phosphate  (cytosol)
   Genes: HM1_RS12295

3. L-glutamate-5-semialdehyde:NADP+ 5-oxidoreductase (phosphorylating), EC 1.2.1.41
   NADPH + H+ + L-Glutamyl 5-phosphate => NADP + Phosphate + L-Glutamate5-semialdehyde  (cytosol)
   Genes: HM1_RS12290

4. L-glutamate 5-semialdehyde dehydratase (spontaneous)
   L-Glutamate5-semialdehyde => H2O + H+ + 1-Pyrroline-5-carboxylate  (cytosol)

5. L-Proline:NADP+ 5-oxidoreductase, EC 1.5.1.2
   NADP + L-Proline <=> NADPH + 2 H+ + 1-Pyrroline-5-carboxylate  (cytosol)
   Genes: HM1_RS09435

6. L-Proline:NAD+ 5-oxidoreductase, EC 1.5.1.2
   NAD + L-Proline <=> NADH + 2 H+ + 1-Pyrroline-5-carboxylate  (cytosol)
   Genes: HM1_RS09435

7. Acetyl-CoA:L-glutamate N-acetyltransferase, EC 2.3.1.1
   Acetyl-CoA + L-Glutamate => CoA + H+ + N-Acetyl-L-glutamate  (cytosol)
   Genes: HM1_RS06535

8. N2-Acetyl-L-ornithine:L-glutamate N-acetyltransferase, EC 2.3.1.35
   L-Glutamate + N-Acetylornithine <=> Ornithine + N-Acetyl-L-glutamate  (cytosol)
   Genes: HM1_RS06535

9. L-ornithine carboxy-lyase (putrescine-forming), EC 4.1.1.17
   Ornithine + H+ => CO2 + Putrescine  (cytosol)
   Genes: HM1_RS05500

10. N2-Acetyl-L-ornithine amidohydrolase, EC 3.5.1.14, 3.5.1.16
   H2O + N-Acetylornithine <=> Acetate + Ornithine  (cytosol)
   Genes: HM1_RS12050

11. Carbamoyl-phosphate:L-ornithine carbamoyltransferase, EC 2.1.3.3
   Ornithine + Carbamoylphosphate => Phosphate + H+ + Citrulline  (cytosol)
   Genes: HM1_RS06560 and HM1_RS12045

12. ATP:N-acetyl-L-glutamate 5-phosphotransferase, EC 2.7.2.8
   ATP + N-Acetyl-L-glutamate <=> ADP + n-acetylglutamyl-phosphate  (cytosol)
   Genes: HM1_RS06540

13. N-acetyl-L-glutamate-5-semialdehyde:NADP+ 5-oxidoreductase (phosphrylating), EC 1.2.1.38
   NADPH + H+ + n-acetylglutamyl-phosphate => NADP + Phosphate + 2-Acetamido-5-oxopentanoate  (cytosol)
   Genes: HM1_RS06530

14. 4-Guanidinobutanamide amidohydrolase, EC 3.5.1.4
   H2O + 4-Guanidinobutanamide => NH3 + 4-Guanidinobutanoate  (cytosol)
   Genes: HM1_RS01995

15. L-arginine carboxy-lyase (agmatine-forming), EC 4.1.1.19
   L-Arginine + H+ => CO2 + Agmatine  (cytosol)
   Genes: HM1_RS05500

16. Agmatine iminohydrolase, EC 3.5.3.12
   H2O + Agmatine => NH3 + N-Carbamoylputrescine  (cytosol)
   Genes: HM1_RS10645

17. 4-Aminobutyraldehyde:NAD+ oxidoreductase, EC 1.2.1.3
   H2O + NADP + 4-Aminobutanal => NADPH + 2 H+ + GABA  (cytosol)
   Genes: HM1_RS07285

18. 4-aminobutanal:NAD+ 1-oxidoreductase, EC 1.2.1.-, 1.2.1.19, 1.2.1.3
   H2O + NAD + 4-Aminobutanal => NADH + 2 H+ + GABA  (cytosol)
   Genes: HM1_RS07285

19. Urea-1-carboxylate amidohydrolase, EC 3.5.1.54
   H2O + 3 H+ + Allophanate => 2 CO2 + 2 NH3  (cytosol)
   Genes: HM1_RS05010

Genes: HM1_RS12295, HM1_RS06535, HM1_RS05500, HM1_RS06545, HM1_RS01995, HM1_RS06540, HM1_RS09435, HM1_RS12050, HM1_RS07285, HM1_RS12290, HM1_RS06530, HM1_RS05010, HM1_RS10645, HM1_RS06560, HM1_RS12045

Subsystem: Arginine and proline metabolism